One subsystem of MegaModel for ASV00012 from 7 GCFs (ModelSEED/ProjectNotebooks), a genome-scale metabolic model of an organism or community that the file does not name: 17 reactions and 15 genes.
The model file names no subsystems; reactions are grouped by the subsystem or pathway that their identifiers have in BiGG, VMH, KEGG or MetaCyc, so a group may be only a fragment of its pathway.

1. (R)-2,3-Dihydroxy-3-methylpentanoate:NADP+ oxidoreductase, EC 1.1.1.86
   (R)-2,3-Dihydroxy-3-methylpentanoate + NADP+ <-> (R)-3-Hydroxy-3-methyl-2-oxopentanoate + H+ + NADPH  (cytosol)
   Genes: HMPREF0981_RS21105

2. (S)-2-Aceto-2-hydroxybutanoate isomerase, EC 1.1.1.86, 5.4.99.3
   (S)-2-Aceto-2-hydroxybutanoate <-> (R)-3-Hydroxy-3-methyl-2-oxopentanoate  (cytosol)
   Genes: HMPREF0981_RS21105

3. acyl-CoA dehydrogenase (Isobutiryl-CoA), EC 1.3.8.1
   2 isobutyryl-CoA(4-) + O2 -> 2 2-Methylprop-2-enoyl-CoA + 2 H2O  (cytosol)
   Genes: HMPREF0981_RS24305 or HMPREF0981_RS20675

4. dihydroxy-acid dehydratase (2,3-dihydroxy-3-methylbutanoate), EC 4.2.1.9
   (R)-2,3-Dihydroxy-3-methylbutanoate -> 3-methyl-2-oxobutanoate + H2O  (cytosol)
   Genes: HMPREF0981_RS21100

5. 3-methyl-2-oxobutanoate synthase, EC 2.3.3.13, 4.1.3.12
   3-Carboxy-3-hydroxy-4-methylpentanoate + CoA + H+ <-> 3-methyl-2-oxobutanoate + Acetyl-CoA + H2O  (cytosol)
   Genes: HMPREF0981_RS10155

6. Valine Transaminase, EC 2.6.1.42, 2.6.1.6
   L-valine + 2-Oxoglutarate <-> 3-methyl-2-oxobutanoate + L-glutamate  (cytosol)
   Genes: HMPREF0981_RS21775

7. Isoleucine Transaminase, EC 2.6.1.42
   L-isoleucine + 2-Oxoglutarate <-> 3-methyl-2-oxopentanoate + L-glutamate  (cytosol)
   Genes: HMPREF0981_RS21775

8. Leucine Transaminase, EC 2.6.1.42, 2.6.1.6, 2.6.1.67
   2-Oxoglutarate + L-leucine <-> 4-methyl-2-oxopentanoate + L-glutamate  (cytosol)
   Genes: HMPREF0981_RS21775

9. Dihydroxy-acid dehydratase (2,3-dihydroxy-3-methylpentanoate), EC 4.2.1.9
   (R)-2,3-Dihydroxy-3-methylpentanoate -> 3-methyl-2-oxopentanoate + H2O  (cytosol)
   Genes: HMPREF0981_RS21100

10. 3-isopropylmalate dehydrogenase (EC 1.1.1.85)
   3-Carboxy-2-hydroxy-4-methylpentanoate + NAD+ <-> 3-Carboxy-4-methyl-2-oxopentanoate + H+ + NADH  (cytosol)
   Genes: HMPREF0981_RS10140

11. 3-isopropylmalate dehydratase, EC 4.2.1.33
   3-Carboxy-2-hydroxy-4-methylpentanoate <-> 2-Isopropylmaleate + H2O  (cytosol)
   Genes: HMPREF0981_RS10145 or HMPREF0981_RS10150 or (HMPREF0981_RS10145 and HMPREF0981_RS10150)

12. 2-isopropylmalate hydratase, EC 4.2.1.33
   2-Isopropylmaleate + H2O <-> 3-Carboxy-3-hydroxy-4-methylpentanoate  (cytosol)
   Genes: HMPREF0981_RS10145 or HMPREF0981_RS10150 or (HMPREF0981_RS10150 and HMPREF0981_RS10145)

13. ketol-acid reductoisomerase (2,3-dihydroxy-3-methylbutanoate), EC 1.1.1.86
   (R)-2,3-Dihydroxy-3-methylbutanoate + NADP+ <-> (S)-2-Acetolactate + H+ + NADPH  (cytosol)
   Genes: HMPREF0981_RS21105

14. (S)-2-Acetolactate isomerase, EC 5.4.99.3, 1.1.1.86
   (S)-2-Acetolactate <-> 2-Oxo-3-hydroxyisovalerate  (cytosol)
   Genes: HMPREF0981_RS21105

15. ketol-acid reductoisomerase (2,3-dihydroxy-3-methylbutanoate), EC 1.1.1.86
   (R)-2,3-Dihydroxy-3-methylbutanoate + NADP+ <-> 2-Oxo-3-hydroxyisovalerate + H+ + NADPH  (cytosol)
   Genes: HMPREF0981_RS21105

16. L-Threonine Deaminase, EC 4.3.1.19
   L-threonine -> 2-Oxobutanoate + Ammonium  (cytosol)
   Genes: HMPREF0981_RS21120 or HMPREF0981_RS19175

17. (S)-2-Aceto-2-hydroxybutanoate pyruvate-lyase (carboxylating), EC 2.2.1.6
   2-Oxobutanoate + Hydroxy ethyl Thiamin diphosphate <-> Thiamine diphosphate + (S)-2-Aceto-2-hydroxybutanoate  (cytosol)
   Genes: (HMPREF0981_RS02330 or HMPREF0981_RS21110) and (HMPREF0981_RS21115 or HMPREF0981_RS02325)

Genes: HMPREF0981_RS21105, HMPREF0981_RS10155, HMPREF0981_RS02330, HMPREF0981_RS21110, HMPREF0981_RS21115, HMPREF0981_RS02325, HMPREF0981_RS24305, HMPREF0981_RS20675, HMPREF0981_RS21100, HMPREF0981_RS21775, HMPREF0981_RS10140, HMPREF0981_RS10145, HMPREF0981_RS10150, HMPREF0981_RS21120, HMPREF0981_RS19175

Subsystem: Valine, leucine, and isoleucine metabolism